2702.424 (emmamglass/bacterialvaginosis_interactions): Exchange and demand reactions
Organism: Gardnerella vaginalis
116 reactions.

Boundary reactions, extracellular, both ways: Acetyl-ACP; UDP-N-acetylglucosamine; Quinolinate; 3-Oxalomalate; hexadecanoyl-acp; Catechol; Selenite; Farnesyldiphosphate; Tetradecenoyl-CoA; K+; Cl-; Supraene; L-ala-L-his; Dethiobiotin; 5-Methyltetrahydrofolate; Mn2+; L-alanine-D-glutamate-meso-2,6-diaminoheptanedioate-D-alanine; Oxaloacetate; Malonyl-CoA; Sulfate; Mg; Farnesylfarnesylgeraniol; TPP; dAMP; 3-Methyl-2-oxobutanoate; Ca2+; Na+; FADH2; tetracosanoate; Celloheptaose; Citrate; L-met-L-ala; L-ala-L-leu; Tetrathionate; L-Malate; L-Prolinylglycine; 3MOP; L-ala-L-gln; Selenocysteine; Ala-Ala; fructoselysine; Co3+; Sphinganine 1-phosphate; fe3; H+; methymenaquinol 7; H2O; Sulfite; L-Alanine; L-Arginine; L-Asparagine; L-Aspartate; L-Cysteine; L-Glutamine; L-Glutamate; Glycine; L-Histidine; L-Isoleucine; L-Leucine; L-Lysine; L-Methionine; L-Phenylalanine; L-Proline; L-Serine; L-Threonine; L-Tryptophan; L-Tyrosine; L-Valine; D-Glucose; Co2+; Fe2+; 4MOP; Cellotetraose; Putrescine; Succinate; PACT; Niacin; LL-2,6-Diaminopimelate; Citrulline; Prephenate; 4-Hydroxybutanoate; Cadaverine; 2-Hydroxybutyrate; 5-10-Methylenetetrahydrofolate; Galactose; Dephospho-CoA; Sarcosine; Dihydropteroate; N-Acetyl-D-glucosamine1-phosphate; Phenylpropanoate; N-Acetylputrescine; NH3; Phosphopantetheine; Pantoate; FAD; 2-Dehydropantoate; octanoate; O2; Selenate; 6-hydroxymethyl dihydropterin; N2.
Boundary reactions, cytosol, leaves the system: Biomass.
Boundary reactions, extracellular, leaves the system: 2-Oxoglutarate; Phosphate; Fumarate; (E)-Cinnamate; 1,3-Bisphospho-D-glycerate; Uracil; Cysteamine; Formate; UMP; UTP; Dihydroneopterin; UDP-galactose; 6-Phospho-D-gluconate; 2-Phospho-D-glycerate.